Transport, Outer Membrane Porin in Muricauda lutaonensis CC HSB 11
Subsystem of EMBL GEMs Muricauda lutaonensis CC HSB 11, a genome-scale metabolic model of Muricauda lutaonensis CC HSB 11. It holds 59 reactions and 5 genes.
The model file names no subsystems; reactions are grouped by the subsystem or pathway that their identifiers have in BiGG, VMH, KEGG or MetaCyc, so a group may be only a fragment of its pathway.

1. 5-Dehydro-D-gluconate transport via diffusion (extracellular to periplasm)
   5-Dehydro-D-gluconate [extracellular space] ⇌ 5-Dehydro-D-gluconate [periplasm]

2. Acetoacetate transport via diffusion (extracellular to periplasm)
   Acetoacetate [extracellular space] ⇌ Acetoacetate [periplasm]

3. Acetate transport via diffusion (extracellular to periplasm)
   Acetate [extracellular space] ⇌ Acetate [periplasm]
   Genes: WP_045801115.1 or WP_045801604.1

4. D-alanyl-D-alanine (DalaDala) transport via diffusion (extracellular to periplasm)
   D-Alanyl-D-alanine [extracellular space] ⇌ D-Alanyl-D-alanine [periplasm]

5. L-asparagine transport via diffusion (extracellular to periplasm)
   L-Asparagine [extracellular space] ⇌ L-Asparagine [periplasm]

6. Arsenite transport via diffusion (extracellular to periplasm)
   Arsenite [extracellular space] ⇌ Arsenite [periplasm]

7. Butyrate transport via diffusion (extracellular to periplasm)
   Butyrate (n-C4:0) [extracellular space] ⇌ Butyrate (n-C4:0) [periplasm]
   Genes: WP_045801115.1 or WP_045801604.1

8. Calcium (Ca+2) transport via diffusion (extracellular to periplasm), EC 3.6.3.8
   Calcium [extracellular space] ⇌ Calcium [periplasm]
   Genes: WP_045801115.1 or WP_045801604.1

9. Cadmium (Cd+2) transport via diffusion (extracellular to periplasm)
   Cadmium [extracellular space] ⇌ Cadmium [periplasm]
   Genes: WP_045801115.1 or WP_045801604.1

10. L-Cysteinylglycine transport via diffusion (extracellular to periplasm)
   Cys-Gly [extracellular space] ⇌ Cys-Gly [periplasm]

11. Chloride (Cl-1) transport via diffusion (extracellular to periplasm)
   Chloride [extracellular space] ⇌ Chloride [periplasm]
   Genes: WP_045801115.1 or WP_045801604.1

12. CO2 transport via diffusion (extracellular to periplasm)
   CO2 [extracellular space] ⇌ CO2 [periplasm]
   Genes: WP_045801115.1 or WP_045801604.1

13. Cobalt (Co+2) transport via diffusion (extracellular to periplasm)
   Co2+ [extracellular space] ⇌ Co2+ [periplasm]
   Genes: WP_045801115.1 or WP_045801604.1

14. Copper (Cu+2) transport via diffusion (extracellular to periplasm)
   Cu2+ [extracellular space] ⇌ Cu2+ [periplasm]
   Genes: WP_045801115.1 or WP_045801604.1

15. Copper (Cu+1) transport via diffusion (extracellular to periplasm)
   Cu+ [extracellular space] ⇌ Cu+ [periplasm]
   Genes: WP_045801115.1 or WP_045801604.1

16. D-arabinose transport via diffusion (extracellular to periplasm)
   D Arabinose [extracellular space] ⇌ D Arabinose [periplasm]
   Genes: WP_045801478.1

17. Decanoate transport via diffusion (extracellular to periplasm)
   Decanoate (n-C10:0) [extracellular space] ⇌ Decanoate (n-C10:0) [periplasm]

18. Ethanol transport via diffusion (extracellular to periplasm)
   Ethanol [extracellular space] ⇌ Ethanol [periplasm]
   Genes: WP_045801115.1 or WP_045801604.1

19. Iron (II) transport via diffusion (extracellular to periplasm)
   Fe2+ [extracellular space] ⇌ Fe2+ [periplasm]
   Genes: WP_045801115.1 or WP_045801604.1

20. Iron (III) transport via diffusion (extracellular to periplasm)
   Fe3+ [extracellular space] ⇌ Fe3+ [periplasm]
   Genes: WP_045801115.1 or WP_045801604.1

21. Formate transport via diffusion (extracellular to periplasm)
   Formate [extracellular space] ⇌ Formate [periplasm]
   Genes: WP_045801115.1 or WP_045801604.1

22. D-fructose transport via diffusion (extracellular to periplasm)
   D-Fructose [extracellular space] ⇌ D-Fructose [periplasm]

23. Glycero-3-phosphoethanolamine transport via diffusion (extracellular to periplasm)
   Sn-Glycero-3-phosphoethanolamine [extracellular space] ⇌ Sn-Glycero-3-phosphoethanolamine [periplasm]

24. D-galactose transport via diffusion (extracellular to periplasm)
   D-Galactose [extracellular space] ⇌ D-Galactose [periplasm]

25. D-glucuronat transport via diffusion (extracellular to periplasm)
   D-Glucuronate [extracellular space] ⇌ D-Glucuronate [periplasm]
   Genes: WP_045801115.1 or WP_045801604.1

26. L-glutamine transport via diffusion (extracellular to periplasm)
   L-Glutamine [extracellular space] ⇌ L-Glutamine [periplasm]

27. Glycerol transport via diffusion (extracellular to periplasm)
   Glycerol [extracellular space] ⇌ Glycerol [periplasm]
   Genes: WP_045801115.1 or WP_045801604.1

28. Glutathione transport via diffusion (extracellular to periplasm)
   Reduced glutathione [extracellular space] ⇌ Reduced glutathione [periplasm]

29. H2O transport via diffusion (extracellular to periplasm)
   H2O [extracellular space] ⇌ H2O [periplasm]
   Genes: WP_045801115.1 or WP_045801604.1 or WP_045803409.1 or WP_084598263.1 (can also be spontaneous)

30. Hydrogen transport via diffusion (extracellular to periplasm)
   H2 [extracellular space] ⇌ H2 [periplasm]
   Genes: WP_045801115.1 or WP_045801604.1

31. Proton transport via diffusion (extracellular to periplasm)
   H+ [extracellular space] ⇌ H+ [periplasm]
   Genes: WP_045801115.1 or WP_045801604.1

32. Hypoxanthine transport via diffusion (extracellular to periplasm)
   Hypoxanthine [extracellular space] ⇌ Hypoxanthine [periplasm]
   Genes: WP_045801115.1 or WP_045801604.1

33. L-idonate transport via diffusion (extracellular to periplasm)
   L-Idonate [extracellular space] ⇌ L-Idonate [periplasm]

34. L-isoleucine transport via diffusion (extracellular to periplasm)
   L-Isoleucine [extracellular space] ⇌ L-Isoleucine [periplasm]
   Genes: WP_045801115.1 or WP_045801604.1

35. Inositol transport via diffusion (extracellular to periplasm)
   Myo-Inositol [extracellular space] ⇌ Myo-Inositol [periplasm]

36. Potassium transport via diffusion (extracellular to periplasm)
   Potassium [extracellular space] ⇌ Potassium [periplasm]
   Genes: WP_045801115.1 or WP_045801604.1

37. Lactose transport via diffusion (extracellular to periplasm)
   Lactose [extracellular space] ⇌ Lactose [periplasm]

38. L-leucine transport via diffusion (extracellular to periplasm)
   L-Leucine [extracellular space] ⇌ L-Leucine [periplasm]
   Genes: WP_045801115.1 or WP_045801604.1

39. L-lysine transport via diffusion (extracellular to periplasm)
   L-Lysine [extracellular space] ⇌ L-Lysine [periplasm]
   Genes: WP_045801115.1 or WP_045801604.1

40. Methanol transport via diffusion (extracellular to periplasm)
   Methanol [extracellular space] ⇌ Methanol [periplasm]
   Genes: WP_045801115.1 or WP_045801604.1

41. Magnesium (Mg+2) transport via diffusion (extracellular to periplasm)
   Magnesium [extracellular space] ⇌ Magnesium [periplasm]
   Genes: WP_045801115.1 or WP_045801604.1

42. Manganese (Mn+2) transport via diffusion (extracellular to periplasm)
   Mn2+ [extracellular space] ⇌ Mn2+ [periplasm]
   Genes: WP_045801115.1 or WP_045801604.1

43. Sodium transport via diffusion (extracellular to periplasm)
   Sodium [extracellular space] ⇌ Sodium [periplasm]
   Genes: WP_045801115.1 or WP_045801604.1

44. Ammonia transport via diffusion (extracellular to periplasm)
   Ammonium [extracellular space] ⇌ Ammonium [periplasm]
   Genes: WP_045801115.1 or WP_045801604.1 (can also be spontaneous)

45. Nickel transport via diffusion (extracellular to periplasm)
   Nickel [extracellular space] ⇌ Nickel [periplasm]
   Genes: WP_045801115.1 or WP_045801604.1

46. NMN transport via diffusion (extracellular to periplasm)
   NMN [extracellular space] ⇌ NMN [periplasm]

47. Nitrite transport via diffusion (extracellular to periplasm)
   Nitrite [extracellular space] ⇌ Nitrite [periplasm]
   Genes: WP_045801115.1 or WP_045801604.1

48. Nitrate transport via diffusion (extracellular to periplasm)
   Nitrate [extracellular space] ⇌ Nitrate [periplasm]
   Genes: WP_045801115.1 or WP_045801604.1

49. Octanoate transport via diffusion (extracellular to periplasm)
   Octanoate (n-C8:0) [extracellular space] ⇌ Octanoate (n-C8:0) [periplasm]

50. Phosphate transport via diffusion (extracellular to periplasm)
   Phosphate [extracellular space] ⇌ Phosphate [periplasm]
   Genes: WP_045801115.1 or WP_045801604.1

51. Propionate transport via diffusion
   Propionate (n-C3:0) [extracellular space] ⇌ Propionate (n-C3:0) [periplasm]
   Genes: WP_045801115.1 or WP_045801604.1

52. Pyruvate transport via diffusion (extracellular to periplasm)
   Pyruvate [extracellular space] ⇌ Pyruvate [periplasm]
   Genes: WP_045801115.1 or WP_045801604.1

53. Salmochelin SX via diffusion extracellular to periplasm
   Salmochelin-SX [extracellular space] ⇌ Salmochelin-SX [periplasm]

54. Sulfate transport via diffusion (extracellular to periplasm)
   Sulfate [extracellular space] ⇌ Sulfate [periplasm]
   Genes: WP_045801115.1 or WP_045801604.1

55. D-tartrate transport via diffusion (extracellular to periplasm)
   D-tartrate [extracellular space] ⇌ D-tartrate [periplasm]

56. Trehalose transport via diffusion (extracellular to periplasm)
   Trehalose [extracellular space] ⇌ Trehalose [periplasm]

57. L-valine transport via diffusion (extracellular to periplasm)
   L-Valine [extracellular space] ⇌ L-Valine [periplasm]
   Genes: WP_045801115.1 or WP_045801604.1

58. D-xylose transport via diffusion (extracellular to periplasm)
   D-Xylose [extracellular space] ⇌ D-Xylose [periplasm]

59. Zinc (Zn+2) transport via diffusion (extracellular to periplasm)
   Zinc [extracellular space] ⇌ Zinc [periplasm]
   Genes: WP_045801115.1 or WP_045801604.1

Genes: WP_045801115.1, WP_045801604.1, WP_045801478.1, WP_045803409.1, WP_084598263.1